Pathway: Biosynthesis of secondary metabolites - Thermodesulfatator indicus (part 1 of 2)
KEGG pathway tid01110
Organism: Thermodesulfatator indicus (Prokaryotes > Bacteria > Thermodesulfobacteriota > Thermodesulfatator)
The steps and any description are KEGG's general ones. This genome's genes are matched to them by orthology.
Class: Pathway map

Valine/isoleucine biosynthesis, pyruvate => valine / 2-oxobutanoate => isoleucine (module M00019, complete in this genome):
Step 1: Pyruvate <=> (S)-2-Acetolactate. (S)-2-Acetolactate + CO2 <=> 2 Pyruvate (R00226, EC 2.2.1.6). Catalysed by acetolactate synthase I/II/III large subunit: Thein_1918; acetolactate synthase I/III small subunit: Thein_1919.
Step 2: (S)-2-Acetolactate <=> 3-Hydroxy-3-methyl-2-oxobutanoic acid (R05071, EC 1.1.1.86). Catalysed by ketol-acid reductoisomerase: Thein_1849.
Step 3: 3-Hydroxy-3-methyl-2-oxobutanoic acid <=> (R)-2,3-Dihydroxy-3-methylbutanoate. (R)-2,3-Dihydroxy-3-methylbutanoate + NADP+ <=> 3-Hydroxy-3-methyl-2-oxobutanoic acid + NADPH + H+ (R04440, EC 1.1.1.86). Catalysed by ketol-acid reductoisomerase: Thein_1849.
  Alternative to steps 2-3: (S)-2-Acetolactate => (R)-2,3-Dihydroxy-3-methylbutanoate. (R)-2,3-Dihydroxy-3-methylbutanoate + NADP+ <=> (S)-2-Acetolactate + NADPH + H+ (R04439, EC 1.1.1.86). Catalysed by ketol-acid reductoisomerase: Thein_1849.
Step 4: (R)-2,3-Dihydroxy-3-methylbutanoate <=> 3-Methyl-2-oxobutanoic acid. (R)-2,3-Dihydroxy-3-methylbutanoate <=> 3-Methyl-2-oxobutanoic acid + H2O (R04441, EC 4.2.1.9). Catalysed by dihydroxy-acid dehydratase: Thein_0006.
Step 5: 3-Methyl-2-oxobutanoic acid <=> L-Valine. L-Valine + 2-Oxoglutarate <=> 3-Methyl-2-oxobutanoic acid + L-Glutamate (R01214, EC 2.6.1.42). Catalysed by branched-chain amino acid aminotransferase: Thein_1369.
Step 6: New starting compound: 2-Oxobutanoate <=> (S)-2-Aceto-2-hydroxybutanoate. Pyruvate + 2-Oxobutanoate <=> (S)-2-Aceto-2-hydroxybutanoate + CO2 (R08648, EC 2.2.1.6). Catalysed by acetolactate synthase I/II/III large subunit: Thein_1918; acetolactate synthase I/III small subunit: Thein_1919.
Step 7: (S)-2-Aceto-2-hydroxybutanoate <=> (R)-3-Hydroxy-3-methyl-2-oxopentanoate (R05069, EC 1.1.1.86). Catalysed by ketol-acid reductoisomerase: Thein_1849.
Step 8: (R)-3-Hydroxy-3-methyl-2-oxopentanoate <=> (R)-2,3-Dihydroxy-3-methylpentanoate. (R)-2,3-Dihydroxy-3-methylpentanoate + NADP+ <=> (R)-3-Hydroxy-3-methyl-2-oxopentanoate + NADPH + H+ (R05068, EC 1.1.1.86). Catalysed by ketol-acid reductoisomerase: Thein_1849.
Step 9: (R)-2,3-Dihydroxy-3-methylpentanoate <=> (S)-3-Methyl-2-oxopentanoic acid. (R)-2,3-Dihydroxy-3-methylpentanoate <=> (S)-3-Methyl-2-oxopentanoic acid + H2O (R05070, EC 4.2.1.9). Catalysed by dihydroxy-acid dehydratase: Thein_0006.
Step 10: (S)-3-Methyl-2-oxopentanoic acid <=> L-Isoleucine. L-Isoleucine + 2-Oxoglutarate <=> (S)-3-Methyl-2-oxopentanoic acid + L-Glutamate (R02199, EC 2.6.1.42). Catalysed by branched-chain amino acid aminotransferase: Thein_1369.

Lysine biosynthesis, DAP aminotransferase pathway, aspartate => lysine (module M00527, complete in this genome):
Step 1: L-Aspartate <=> 4-Phospho-L-aspartate. ATP + L-Aspartate <=> ADP + 4-Phospho-L-aspartate (R00480, EC 2.7.2.4). Catalysed by aspartate kinase: Thein_0303.
Step 2: 4-Phospho-L-aspartate <=> L-Aspartate 4-semialdehyde. L-Aspartate 4-semialdehyde + Orthophosphate + NADP+ <=> 4-Phospho-L-aspartate + NADPH + H+ (R02291, EC 1.2.1.11). Catalysed by aspartate-semialdehyde dehydrogenase: Thein_1514.
Step 3: L-Aspartate 4-semialdehyde <=> (2S,4S)-4-Hydroxy-2,3,4,5-tetrahydrodipicolinate. L-Aspartate 4-semialdehyde + Pyruvate <=> (2S,4S)-4-Hydroxy-2,3,4,5-tetrahydrodipicolinate + H2O (R10147, EC 4.3.3.7). Catalysed by 4-hydroxy-tetrahydrodipicolinate synthase: Thein_1125.
Step 4: (2S,4S)-4-Hydroxy-2,3,4,5-tetrahydrodipicolinate <=> 2,3,4,5-Tetrahydrodipicolinate. 2,3,4,5-Tetrahydrodipicolinate + NAD+ + H2O <=> (2S,4S)-4-Hydroxy-2,3,4,5-tetrahydrodipicolinate + NADH + H+ (R04198, EC 1.17.1.8). Catalysed by 4-hydroxy-tetrahydrodipicolinate reductase: Thein_1126. Alternatively: 2,3,4,5-Tetrahydrodipicolinate + NADP+ + H2O <=> (2S,4S)-4-Hydroxy-2,3,4,5-tetrahydrodipicolinate + NADPH + H+ (R04199, EC 1.17.1.8). Catalysed by 4-hydroxy-tetrahydrodipicolinate reductase: Thein_1126.
Step 5: 2,3,4,5-Tetrahydrodipicolinate <=> LL-2,6-Diaminoheptanedioate. LL-2,6-Diaminoheptanedioate + 2-Oxoglutarate <=> 2,3,4,5-Tetrahydrodipicolinate + L-Glutamate + H2O (R07613, EC 2.6.1.83). Catalysed by LL-diaminopimelate aminotransferase: Thein_0755.
Step 6: LL-2,6-Diaminoheptanedioate <=> meso-2,6-Diaminoheptanedioate (R02735, EC 5.1.1.7). Catalysed by diaminopimelate epimerase: Thein_1124.
Step 7: meso-2,6-Diaminoheptanedioate <=> L-Lysine. meso-2,6-Diaminoheptanedioate <=> L-Lysine + CO2 (R00451, EC 4.1.1.20). Catalysed by diaminopimelate decarboxylase: Thein_0142, Thein_1123.

Shikimate pathway, phosphoenolpyruvate + erythrose-4P => chorismate (module M00022, complete in this genome):
Step 1: Phosphoenolpyruvate + D-Erythrose 4-phosphate <=> 2-Dehydro-3-deoxy-D-arabino-heptonate 7-phosphate. Phosphoenolpyruvate + D-Erythrose 4-phosphate + H2O <=> 2-Dehydro-3-deoxy-D-arabino-heptonate 7-phosphate + Orthophosphate (R01826, EC 2.5.1.54). Catalysed by 3-deoxy-7-phosphoheptulonate synthase: Thein_0598, Thein_2208.
Step 2: 2-Dehydro-3-deoxy-D-arabino-heptonate 7-phosphate <=> 3-Dehydroquinate. 2-Dehydro-3-deoxy-D-arabino-heptonate 7-phosphate <=> 3-Dehydroquinate + Orthophosphate (R03083, EC 4.2.3.4). Catalysed by 3-dehydroquinate synthase: Thein_0957.
Step 3: 3-Dehydroquinate <=> 3-Dehydroshikimate. 3-Dehydroquinate <=> 3-Dehydroshikimate + H2O (R03084, EC 4.2.1.10). Catalysed by 3-dehydroquinate dehydratase I: Thein_0360.
Step 4: 3-Dehydroshikimate <=> Shikimate. Shikimate + NADP+ <=> 3-Dehydroshikimate + NADPH + H+ (R02413, EC 1.1.1.25). Catalysed by shikimate dehydrogenase: Thein_1921.
Step 5: Shikimate <=> Shikimate 3-phosphate. ATP + Shikimate <=> ADP + Shikimate 3-phosphate (R02412, EC 2.7.1.71). Catalysed by shikimate kinase: Thein_1923.
Step 6: Shikimate 3-phosphate <=> 5-O-(1-Carboxyvinyl)-3-phosphoshikimate. Phosphoenolpyruvate + Shikimate 3-phosphate <=> Orthophosphate + 5-O-(1-Carboxyvinyl)-3-phosphoshikimate (R03460, EC 2.5.1.19). Catalysed by 3-phosphoshikimate 1-carboxyvinyltransferase: Thein_1922.
Step 7: 5-O-(1-Carboxyvinyl)-3-phosphoshikimate <=> Chorismate. 5-O-(1-Carboxyvinyl)-3-phosphoshikimate <=> Chorismate + Orthophosphate (R01714, EC 4.2.3.5). Catalysed by chorismate synthase: Thein_0114.

Tryptophan biosynthesis, chorismate => tryptophan (module M00023, complete in this genome):
Step 1: Chorismate <=> Anthranilate. Chorismate + Ammonia <=> Anthranilate + Pyruvate + H2O (R00985, EC 4.1.3.27). Catalysed by anthranilate synthase component I: Thein_0845; anthranilate synthase component II: Thein_0844. Alternatively: Chorismate + L-Glutamine <=> Anthranilate + Pyruvate + L-Glutamate (R00986, EC 4.1.3.27). Catalysed by anthranilate synthase component I: Thein_0845; anthranilate synthase component II: Thein_0844.
Step 2: Anthranilate <=> N-(5-Phospho-D-ribosyl)anthranilate. N-(5-Phospho-D-ribosyl)anthranilate + Diphosphate <=> Anthranilate + 5-Phospho-alpha-D-ribose 1-diphosphate (R01073, EC 2.4.2.18). Catalysed by anthranilate phosphoribosyltransferase: Thein_0949.
Step 3: N-(5-Phospho-D-ribosyl)anthranilate <=> 1-(2-Carboxyphenylamino)-1-deoxy-D-ribulose 5-phosphate (R03509, EC 5.3.1.24). Catalysed by phosphoribosylanthranilate isomerase: Thein_2123.
Step 4: 1-(2-Carboxyphenylamino)-1-deoxy-D-ribulose 5-phosphate <=> Indoleglycerol phosphate. 1-(2-Carboxyphenylamino)-1-deoxy-D-ribulose 5-phosphate <=> Indoleglycerol phosphate + CO2 + H2O (R03508, EC 4.1.1.48). Catalysed by indole-3-glycerol phosphate synthase: Thein_1121.
Step 5: Indoleglycerol phosphate <=> L-Tryptophan. L-Serine + Indoleglycerol phosphate <=> L-Tryptophan + D-Glyceraldehyde 3-phosphate + H2O (R02722, EC 4.2.1.20). Catalysed by tryptophan synthase alpha chain: Thein_0819; tryptophan synthase beta chain: Thein_0818; tryptophan synthase beta chain: Thein_1281.

Leucine biosynthesis, 2-oxoisovalerate => 2-oxoisocaproate (module M00432, complete in this genome):
Step 1: 3-Methyl-2-oxobutanoic acid + Acetyl-CoA <=> alpha-Isopropylmalate. alpha-Isopropylmalate + CoA <=> Acetyl-CoA + 3-Methyl-2-oxobutanoic acid + H2O (R01213, EC 2.3.3.13). Catalysed by 2-isopropylmalate synthase: Thein_0302, Thein_0538.
Step 2: alpha-Isopropylmalate <=> (2R,3S)-3-Isopropylmalate. alpha-Isopropylmalate <=> 2-Isopropylmaleate + H2O (R03968, EC 4.2.1.33). Catalysed by 3-isopropylmalate/(R)-2-methylmalate dehydratase large subunit: Thein_1854; 3-isopropylmalate/(R)-2-methylmalate dehydratase small subunit: Thein_1855. Then: (2R,3S)-3-Isopropylmalate <=> 2-Isopropylmaleate + H2O (R04001, EC 4.2.1.33). Catalysed by 3-isopropylmalate/(R)-2-methylmalate dehydratase large subunit: Thein_1854; 3-isopropylmalate/(R)-2-methylmalate dehydratase small subunit: Thein_1855.
Step 3: (2R,3S)-3-Isopropylmalate => 4-Methyl-2-oxopentanoate. (2R,3S)-3-Isopropylmalate + NAD+ <=> (2S)-2-Isopropyl-3-oxosuccinate + NADH + H+ (R04426, EC 1.1.1.85). Catalysed by 3-isopropylmalate dehydrogenase: Thein_0253. Then: 4-Methyl-2-oxopentanoate + CO2 <=> (2S)-2-Isopropyl-3-oxosuccinate (R01652). Non-enzymatic.

dTDP-L-Rha biosynthesis, Glc-1P => dTDP-L-Rha (module M00793, complete in this genome):
Step 1: D-Glucose 1-phosphate <=> dTDP-glucose. dTTP + D-Glucose 1-phosphate <=> Diphosphate + dTDP-glucose (R02328, EC 2.7.7.24). Catalysed by glucose-1-phosphate thymidylyltransferase: Thein_0729.
Step 2: dTDP-glucose <=> dTDP-4-oxo-6-deoxy-D-glucose. dTDP-glucose <=> dTDP-4-oxo-6-deoxy-D-glucose + H2O (R06513, EC 4.2.1.46). Catalysed by dTDP-glucose 4,6-dehydratase: Thein_0726.
Step 3: dTDP-4-oxo-6-deoxy-D-glucose <=> dTDP-4-dehydro-beta-L-rhamnose (R06514, EC 5.1.3.13). Catalysed by dTDP-4-dehydrorhamnose 3,5-epimerase: Thein_0727.
Step 4: dTDP-4-dehydro-beta-L-rhamnose <=> dTDP-L-rhamnose. dTDP-L-rhamnose + NADP+ <=> dTDP-4-dehydro-beta-L-rhamnose + NADPH + H+ (R02777, EC 1.1.1.133). Catalysed by dTDP-4-dehydrorhamnose reductase: Thein_0725.

Heme biosynthesis, archaea, siroheme => heme (module M00847, complete in this genome):
Step 1: Siroheme <=> 12,18-Didecarboxysiroheme. Siroheme <=> 12,18-Didecarboxysiroheme + 2 CO2 (R12000, EC 4.1.1.111). Catalysed by siroheme decarboxylase: Thein_0059, Thein_0172, Thein_0848.
Step 2: 12,18-Didecarboxysiroheme <=> Fe-coproporphyrin III (R12001). Catalysed by Fe-coproporphyrin III synthase: Thein_0362.
Step 3: Fe-coproporphyrin III <=> Heme. Fe-coproporphyrin III + 2 S-Adenosyl-L-methionine <=> Heme + 2 CO2 + 2 5'-Deoxyadenosine + 2 L-Methionine (R12002, EC 1.3.98.6). Catalysed by AdoMet-dependent heme synthase: Thein_0772.

Riboflavin biosynthesis, plants and bacteria, GTP => riboflavin/FMN/FAD (module M00125, partly present):
Step 1: GTP <=> 2,5-Diamino-6-(5-phospho-D-ribosylamino)pyrimidin-4(3H)-one. GTP + 4 H2O <=> Formate + 2,5-Diamino-6-(5-phospho-D-ribosylamino)pyrimidin-4(3H)-one + 2 Orthophosphate (R00425, EC 3.5.4.25). Catalysed by 3,4-dihydroxy 2-butanone 4-phosphate synthase / GTP cyclohydrolase II: Thein_1877.
Step 2: 2,5-Diamino-6-(5-phospho-D-ribosylamino)pyrimidin-4(3H)-one <=> 5-Amino-6-(5'-phosphoribosylamino)uracil. 2,5-Diamino-6-(5-phospho-D-ribosylamino)pyrimidin-4(3H)-one + H2O <=> 5-Amino-6-(5'-phosphoribosylamino)uracil + Ammonia (R03459, EC 3.5.4.26). Catalysed by diaminohydroxyphosphoribosylaminopyrimidine deaminase / 5-amino-6-(5-phosphoribosylamino)uracil reductase: Thein_0577.
Step 3: 5-Amino-6-(5'-phosphoribosylamino)uracil <=> 5-Amino-6-(5'-phospho-D-ribitylamino)uracil. 5-Amino-6-(5'-phospho-D-ribitylamino)uracil + NADP+ <=> 5-Amino-6-(5'-phosphoribosylamino)uracil + NADPH + H+ (R03458, EC 1.1.1.193). Catalysed by diaminohydroxyphosphoribosylaminopyrimidine deaminase / 5-amino-6-(5-phosphoribosylamino)uracil reductase: Thein_0577.
Step 4: 5-Amino-6-(5'-phospho-D-ribitylamino)uracil <=> 5-Amino-6-(1-D-ribitylamino)uracil. Reaction R07280. No gene is listed for this step.
Step 5: New starting compound: D-Ribulose 5-phosphate <=> L-3,4-Dihydroxybutan-2-one 4-phosphate. D-Ribulose 5-phosphate <=> L-3,4-Dihydroxybutan-2-one 4-phosphate + Formate (R07281, EC 4.1.99.12). Catalysed by 3,4-dihydroxy 2-butanone 4-phosphate synthase / GTP cyclohydrolase II: Thein_1877.
Step 6: 5-Amino-6-(1-D-ribitylamino)uracil + L-3,4-Dihydroxybutan-2-one 4-phosphate <=> 6,7-Dimethyl-8-(D-ribityl)lumazine. 5-Amino-6-(1-D-ribitylamino)uracil + L-3,4-Dihydroxybutan-2-one 4-phosphate <=> 6,7-Dimethyl-8-(D-ribityl)lumazine + 2 H2O + Orthophosphate (R04457, EC 2.5.1.78). Catalysed by 6,7-dimethyl-8-ribityllumazine synthase: Thein_1878.
Step 7: 6,7-Dimethyl-8-(D-ribityl)lumazine <=> Riboflavin. 2 6,7-Dimethyl-8-(D-ribityl)lumazine <=> Riboflavin + 5-Amino-6-(1-D-ribitylamino)uracil (R00066, EC 2.5.1.9). Catalysed by riboflavin synthase: Thein_0397.
Step 8: Riboflavin <=> FMN. ATP + Riboflavin <=> ADP + FMN (R00549, EC 2.7.1.26). Catalysed by riboflavin kinase / FMN adenylyltransferase: Thein_1066.
Step 9: FMN <=> FAD. ATP + FMN <=> Diphosphate + FAD (R00161, EC 2.7.7.2). Catalysed by riboflavin kinase / FMN adenylyltransferase: Thein_1066.

Histidine biosynthesis, PRPP => histidine (module M00026, partly present):
Step 1: 5-Phospho-alpha-D-ribose 1-diphosphate <=> 1-(5-Phospho-D-ribosyl)-ATP. 1-(5-Phospho-D-ribosyl)-ATP + Diphosphate <=> ATP + 5-Phospho-alpha-D-ribose 1-diphosphate (R01071, EC 2.4.2.17). Catalysed by ATP phosphoribosyltransferase: Thein_0999.
Step 2: 1-(5-Phospho-D-ribosyl)-ATP <=> Phosphoribosyl-AMP. Reaction R04035. No gene is listed for this step.
Step 3: Phosphoribosyl-AMP <=> 5-(5-Phospho-D-ribosylaminoformimino)-1-(5-phosphoribosyl)-imidazole-4-carboxamide. Phosphoribosyl-AMP + H2O <=> 5-(5-Phospho-D-ribosylaminoformimino)-1-(5-phosphoribosyl)-imidazole-4-carboxamide (R04037, EC 3.5.4.19). Catalysed by phosphoribosyl-AMP cyclohydrolase: Thein_0998.
Step 4: 5-(5-Phospho-D-ribosylaminoformimino)-1-(5-phosphoribosyl)-imidazole-4-carboxamide <=> N-(5'-Phospho-D-1'-ribulosylformimino)-5-amino-1-(5''-phospho-D-ribosyl)-4-imidazolecarboxamide (R04640, EC 5.3.1.16). Catalysed by phosphoribosylformimino-5-aminoimidazole carboxamide ribotide isomerase: Thein_1314.
Step 5: N-(5'-Phospho-D-1'-ribulosylformimino)-5-amino-1-(5''-phospho-D-ribosyl)-4-imidazolecarboxamide <=> D-erythro-1-(Imidazol-4-yl)glycerol 3-phosphate. N-(5'-Phospho-D-1'-ribulosylformimino)-5-amino-1-(5''-phospho-D-ribosyl)-4-imidazolecarboxamide + L-Glutamine <=> D-erythro-1-(Imidazol-4-yl)glycerol 3-phosphate + 1-(5'-Phosphoribosyl)-5-amino-4-imidazolecarboxamide + L-Glutamate (R04558, EC 4.3.2.10). Catalysed by imidazole glycerol-phosphate synthase: Thein_0970.
Step 6: D-erythro-1-(Imidazol-4-yl)glycerol 3-phosphate <=> 3-(Imidazol-4-yl)-2-oxopropyl phosphate. D-erythro-1-(Imidazol-4-yl)glycerol 3-phosphate <=> 3-(Imidazol-4-yl)-2-oxopropyl phosphate + H2O (R03457, EC 4.2.1.19). Catalysed by imidazoleglycerol-phosphate dehydratase: Thein_1212.
Step 7: 3-(Imidazol-4-yl)-2-oxopropyl phosphate <=> L-Histidinol phosphate. L-Histidinol phosphate + 2-Oxoglutarate <=> 3-(Imidazol-4-yl)-2-oxopropyl phosphate + L-Glutamate (R03243, EC 2.6.1.9). Catalysed by histidinol-phosphate aminotransferase: Thein_2149.
Step 8: L-Histidinol phosphate <=> L-Histidinol. Reaction R03013. No gene is listed for this step.
Step 9: L-Histidinol <=> L-Histidinal. L-Histidinol + NAD+ <=> L-Histidinal + NADH + H+ (R03012, EC 1.1.1.23). Catalysed by histidinol dehydrogenase: Thein_1983.
Step 10: L-Histidinal <=> L-Histidine. L-Histidinal + H2O + NAD+ <=> L-Histidine + NADH + H+ (R01163, EC 1.1.1.23). Catalysed by histidinol dehydrogenase: Thein_1983.

C5 isoprenoid biosynthesis, non-mevalonate pathway (module M00096, partly present):
Step 1: D-Glyceraldehyde 3-phosphate + Pyruvate <=> 1-Deoxy-D-xylulose 5-phosphate. Pyruvate + D-Glyceraldehyde 3-phosphate <=> 1-Deoxy-D-xylulose 5-phosphate + CO2 (R05636, EC 2.2.1.7). Catalysed by 1-deoxy-D-xylulose-5-phosphate synthase: Thein_1541.
Step 2: 1-Deoxy-D-xylulose 5-phosphate <=> 2-C-Methyl-D-erythritol 4-phosphate. 2-C-Methyl-D-erythritol 4-phosphate + NADP+ <=> 1-Deoxy-D-xylulose 5-phosphate + NADPH + H+ (R05688, EC 1.1.1.267). Catalysed by 1-deoxy-D-xylulose-5-phosphate reductoisomerase: Thein_2089.
Step 3: 2-C-Methyl-D-erythritol 4-phosphate <=> 4-(Cytidine 5'-diphospho)-2-C-methyl-D-erythritol. 2-C-Methyl-D-erythritol 4-phosphate + CTP <=> 4-(Cytidine 5'-diphospho)-2-C-methyl-D-erythritol + Diphosphate (R05633, EC 2.7.7.60). Catalysed by 2-C-methyl-D-erythritol 4-phosphate cytidylyltransferase: Thein_0265.
Step 4: 4-(Cytidine 5'-diphospho)-2-C-methyl-D-erythritol <=> 2-Phospho-4-(cytidine 5'-diphospho)-2-C-methyl-D-erythritol. 4-(Cytidine 5'-diphospho)-2-C-methyl-D-erythritol + ATP <=> 2-Phospho-4-(cytidine 5'-diphospho)-2-C-methyl-D-erythritol + ADP (R05634, EC 2.7.1.148). Catalysed by 4-diphosphocytidyl-2-C-methyl-D-erythritol kinase: Thein_1530.
Step 5: 2-Phospho-4-(cytidine 5'-diphospho)-2-C-methyl-D-erythritol <=> 2-C-Methyl-D-erythritol 2,4-cyclodiphosphate. 2-Phospho-4-(cytidine 5'-diphospho)-2-C-methyl-D-erythritol <=> 2-C-Methyl-D-erythritol 2,4-cyclodiphosphate + CMP (R05637, EC 4.6.1.12). Catalysed by 2-C-methyl-D-erythritol 2,4-cyclodiphosphate synthase: Thein_0583.
Step 6: 2-C-Methyl-D-erythritol 2,4-cyclodiphosphate <=> 1-Hydroxy-2-methyl-2-butenyl 4-diphosphate. 2-C-Methyl-D-erythritol 2,4-cyclodiphosphate + 2 Reduced ferredoxin <=> 1-Hydroxy-2-methyl-2-butenyl 4-diphosphate + H2O + 2 Oxidized ferredoxin (R08689, EC 1.17.7.1). Catalysed by (E)-4-hydroxy-3-methylbut-2-enyl-diphosphate synthase: Thein_0752. Alternatively: 1-Hydroxy-2-methyl-2-butenyl 4-diphosphate + H2O + Oxidized flavodoxin <=> 2-C-Methyl-D-erythritol 2,4-cyclodiphosphate + Reduced flavodoxin (R10859, EC 1.17.7.3). Catalysed by (E)-4-hydroxy-3-methylbut-2-enyl-diphosphate synthase: Thein_0752.
Step 7: 1-Hydroxy-2-methyl-2-butenyl 4-diphosphate <=> Isopentenyl diphosphate. Reaction R05884. No gene is listed for this step.
Step 8: Isopentenyl diphosphate <=> Dimethylallyl diphosphate. Reaction R01123. No gene is listed for this step.

Siroheme biosynthesis, glutamyl-tRNA => siroheme (module M00846, partly present):
Step 1: L-Glutamyl-tRNA(Glu) <=> (S)-4-Amino-5-oxopentanoate. L-Glutamyl-tRNA(Glu) + NADPH + H+ <=> (S)-4-Amino-5-oxopentanoate + tRNA(Glu) + NADP+ (R04109, EC 1.2.1.70). Catalysed by glutamyl-tRNA reductase: Thein_1414.
Step 2: (S)-4-Amino-5-oxopentanoate <=> 5-Aminolevulinate. 5-Aminolevulinate <=> (S)-4-Amino-5-oxopentanoate (R02272, EC 5.4.3.8). Catalysed by glutamate-1-semialdehyde 2,1-aminomutase: Thein_0060.
Step 3: 5-Aminolevulinate <=> Porphobilinogen. 2 5-Aminolevulinate <=> Porphobilinogen + 2 H2O (R00036, EC 4.2.1.24). Catalysed by porphobilinogen synthase: Thein_1683.
Step 4: Porphobilinogen <=> Hydroxymethylbilane. 4 Porphobilinogen + H2O <=> Hydroxymethylbilane + 4 Ammonia (R00084, EC 2.5.1.61). Catalysed by hydroxymethylbilane synthase: Thein_0872.
Step 5: Hydroxymethylbilane <=> Uroporphyrinogen III. Hydroxymethylbilane <=> Uroporphyrinogen III + H2O (R03165, EC 4.2.1.75). Catalysed by uroporphyrinogen III methyltransferase / synthase: Thein_0873.
Step 6: Uroporphyrinogen III <=> Precorrin 2. 2 S-Adenosyl-L-methionine + Uroporphyrinogen III <=> 2 S-Adenosyl-L-homocysteine + Precorrin 2 (R03194, EC 2.1.1.107). Catalysed by uroporphyrinogen III methyltransferase / synthase: Thein_0873.
Step 7: Precorrin 2 <=> Sirohydrochlorin. Precorrin 2 + NAD+ <=> Sirohydrochlorin + NADH + H+ (R03947, EC 1.3.1.76). Catalysed by precorrin-2 dehydrogenase: Thein_0177.
Step 8: Sirohydrochlorin <=> Siroheme. Reaction R02864. No gene is listed for this step.

Threonine biosynthesis, aspartate => homoserine => threonine (module M00018, partly present):
Step 1: L-Aspartate <=> 4-Phospho-L-aspartate. Reaction R00480 (Thein_0303), as in step 1 of module M00527.
Step 2: 4-Phospho-L-aspartate <=> L-Aspartate 4-semialdehyde. Reaction R02291 (Thein_1514), as in step 2 of module M00527.
Step 3: L-Aspartate 4-semialdehyde <=> L-Homoserine. L-Homoserine + NAD+ <=> L-Aspartate 4-semialdehyde + NADH + H+ (R01773, EC 1.1.1.3). Catalysed by homoserine dehydrogenase: Thein_0619. Alternatively: L-Homoserine + NADP+ <=> L-Aspartate 4-semialdehyde + NADPH + H+ (R01775, EC 1.1.1.3). Catalysed by homoserine dehydrogenase: Thein_0619.
Step 4: L-Homoserine <=> O-Phospho-L-homoserine. Reaction R01771. No gene is listed for this step.
Step 5: O-Phospho-L-homoserine <=> L-Threonine. O-Phospho-L-homoserine + H2O <=> L-Threonine + Orthophosphate (R01466, EC 4.2.3.1). Catalysed by threonine synthase: Thein_0402.

Ornithine-ammonia cycle (module M00978, partly present):
Step 1: Ammonia <=> L-Glutamine. ATP + L-Glutamate + Ammonia <=> ADP + Orthophosphate + L-Glutamine (R00253, EC 6.3.1.2). Catalysed by glutamine synthetase: Thein_2196.
Step 2: L-Glutamine <=> Carbamoyl phosphate. 2 ATP + L-Glutamine + HCO3- + H2O <=> 2 ADP + Orthophosphate + L-Glutamate + Carbamoyl phosphate (R00575, EC 6.3.5.5). Catalysed by carbamoyl-phosphate synthase large subunit: Thein_0143, Thein_0257; carbamoyl-phosphate synthase small subunit: Thein_1068.
Step 3: Carbamoyl phosphate <=> L-Citrulline. Carbamoyl phosphate + L-Ornithine <=> Orthophosphate + L-Citrulline (R01398, EC 2.1.3.3). Catalysed by ornithine carbamoyltransferase: Thein_1105.
Step 4: L-Citrulline <=> N-(L-Arginino)succinate. ATP + L-Citrulline + L-Aspartate <=> AMP + Diphosphate + N-(L-Arginino)succinate (R01954, EC 6.3.4.5). Catalysed by argininosuccinate synthase: Thein_0557.
Step 5: N-(L-Arginino)succinate <=> L-Arginine. N-(L-Arginino)succinate <=> Fumarate + L-Arginine (R01086, EC 4.3.2.1). Catalysed by argininosuccinate lyase: Thein_1300.
Step 6: L-Arginine <=> CO2 + Ammonia. Reaction R13308. No gene is listed for this step.

Pantothenate biosynthesis, valine/L-aspartate => pantothenate (module M00119, partly present):
Step 1: L-Valine <=> 3-Methyl-2-oxobutanoic acid. Reaction R01214 (Thein_1369), as in step 5 of module M00019.
Step 2: 3-Methyl-2-oxobutanoic acid <=> 2-Dehydropantoate. 5,10-Methylenetetrahydrofolate + 3-Methyl-2-oxobutanoic acid + H2O <=> Tetrahydrofolate + 2-Dehydropantoate (R01226, EC 2.1.2.11). Catalysed by 3-methyl-2-oxobutanoate hydroxymethyltransferase: Thein_0747.
Step 3: 2-Dehydropantoate <=> (R)-Pantoate. Reaction R02472. No gene is listed for this step.
Step 4: New starting compound: L-Aspartate <=> beta-Alanine. L-Aspartate <=> beta-Alanine + CO2 (R00489, EC 4.1.1.11). Catalysed by aspartate 1-decarboxylase: Thein_0297.
Step 5: (R)-Pantoate + beta-Alanine <=> Pantothenate. ATP + (R)-Pantoate + beta-Alanine <=> AMP + Diphosphate + Pantothenate (R02473, EC 6.3.2.1). Catalysed by pantoate--beta-alanine ligase: Thein_0298.

C10-C20 isoprenoid biosynthesis, bacteria (module M00364, partly present):
Step 1: Dimethylallyl diphosphate + Isopentenyl diphosphate <=> Geranyl diphosphate. Dimethylallyl diphosphate + Isopentenyl diphosphate <=> Diphosphate + Geranyl diphosphate (R01658, EC 2.5.1.1). Catalysed by geranylgeranyl diphosphate synthase, type II: Thein_1539.
Step 2: Geranyl diphosphate + Isopentenyl diphosphate <=> trans,trans-Farnesyl diphosphate. Geranyl diphosphate + Isopentenyl diphosphate <=> Diphosphate + trans,trans-Farnesyl diphosphate (R02003, EC 2.5.1.10). Catalysed by geranylgeranyl diphosphate synthase, type II: Thein_1539.
Step 3: trans,trans-Farnesyl diphosphate + Isopentenyl diphosphate <=> Geranylgeranyl diphosphate. trans,trans-Farnesyl diphosphate + Isopentenyl diphosphate <=> Diphosphate + Geranylgeranyl diphosphate (R02061, EC 2.5.1.29). Catalysed by geranylgeranyl diphosphate synthase, type II: Thein_1539.

Trehalose biosynthesis, D-glucose-1P => trehalose (module M00565, partly present):
Step 1: D-Glucose 1-phosphate <=> ADP-glucose. ATP + D-Glucose 1-phosphate <=> Diphosphate + ADP-glucose (R00948, EC 2.7.7.27). Catalysed by glucose-1-phosphate adenylyltransferase: Thein_1098, Thein_1173.
Step 2: ADP-glucose <=> Amylose. ADP-glucose + Amylose <=> ADP + Amylose (R02421, EC 2.4.1.21). Catalysed by starch synthase: Thein_1280.
Step 3: Amylose <=> Starch (R02110, EC 2.4.1.18). Catalysed by 1,4-alpha-glucan branching enzyme: Thein_2045.
Step 4: Starch <=> Maltodextrin. Reaction R11261. No gene is listed for this step.
Step 5: Maltodextrin <=> 1-alpha-D-[(1->4)-alpha-D-Glucosyl](n-1)-alpha-D-glucopyranoside. Reaction R01824. No gene is listed for this step.
Step 6: 1-alpha-D-[(1->4)-alpha-D-Glucosyl](n-1)-alpha-D-glucopyranoside <=> alpha,alpha-Trehalose. Reaction R11256. No gene is listed for this step.

Further reactions:
  trans-Anhydromevalonate 5-phosphate <=> Isopentenyl phosphate. trans-Anhydromevalonate 5-phosphate <=> Isopentenyl phosphate + CO2 (R12895, EC 4.1.1.126). Catalysed by flavin prenyltransferase: Thein_0175.
  L-Glutamate <=> L-Glutamyl-tRNA(Glu). tRNA(Glu) + L-Glutamate + ATP <=> L-Glutamyl-tRNA(Glu) + Diphosphate + AMP (R05578, EC 6.1.1.17). Catalysed by glutamyl-tRNA synthetase: Thein_1322.
  2-Phosphoglycolate <=> Glycolate. 2-Phosphoglycolate + H2O <=> Glycolate + Orthophosphate (R01334, EC 3.1.3.18). Catalysed by phosphoglycolate phosphatase: Thein_0560.
  Glycolate + Oxygen <=> Glyoxylate + Hydrogen peroxide (R00475, EC 1.1.3.15). Catalysed by glycolate dehydrogenase FAD-linked subunit: Thein_0002, Thein_2025; glycolate dehydrogenase iron-sulfur subunit: Thein_0104, Thein_2024.
  Glycine <=> L-Serine. 5,10-Methylenetetrahydrofolate + Glycine + H2O <=> Tetrahydrofolate + L-Serine (R00945, EC 2.1.2.1). Catalysed by glycine hydroxymethyltransferase: Thein_0381.
  Glycine <=> Ammonia. Glycine + Tetrahydrofolate + NAD+ <=> 5,10-Methylenetetrahydrofolate + Ammonia + CO2 + NADH + H+ (R01221, EC 1.4.1.27). Catalysed by glycine cleavage system H protein: Thein_0130.
  Demethylmenaquinol <=> Menaquinol. Demethylmenaquinol + S-Adenosyl-L-methionine <=> Menaquinol + S-Adenosyl-L-homocysteine (R09736, EC 2.1.1.163). Catalysed by demethylmenaquinone methyltransferase / 2-methoxy-6-polyprenyl-1,4-benzoquinol methylase: Thein_0042.
  4-Hydroxybenzoate + all-trans-Polyprenyl diphosphate <=> 4-Hydroxy-3-polyprenylbenzoate. all-trans-Polyprenyl diphosphate + 4-Hydroxybenzoate <=> 4-Hydroxy-3-polyprenylbenzoate + Diphosphate (R05000, EC 2.5.1.39). Catalysed by 4-hydroxybenzoate polyprenyltransferase: Thein_0174.
  4-Hydroxy-3-polyprenylbenzoate <=> 2-Polyprenylphenol. 2-Polyprenylphenol + CO2 <=> 4-Hydroxy-3-polyprenylbenzoate (R04985, EC 4.1.1.98). Catalysed by 4-hydroxy-3-polyprenylbenzoate decarboxylase: Thein_1039; flavin prenyltransferase: Thein_0175.
  2-Methoxy-6-all-trans-polyprenyl-1,4-benzoquinol <=> 5-Methoxy-2-methyl-3-(all-trans-polyprenyl)benzene-1,4-diol. S-Adenosyl-L-methionine + 2-Methoxy-6-all-trans-polyprenyl-1,4-benzoquinol <=> S-Adenosyl-L-homocysteine + 5-Methoxy-2-methyl-3-(all-trans-polyprenyl)benzene-1,4-diol (R09737, EC 2.1.1.201). Catalysed by demethylmenaquinone methyltransferase / 2-methoxy-6-polyprenyl-1,4-benzoquinol methylase: Thein_0042.
